Nucleotide salvage pathway in Cutibacterium acnes TypeIA2 P acn33
Subsystem of AGORA2 Cutibacterium acnes TypeIA2 P acn33, a genome-scale metabolic model of Cutibacterium acnes TypeIA2 P acn33, version 2.01. It holds 4 reactions and 7 genes.

1. Adenine Phosphoribosyltransferase, EC 2.4.2.7, 2.4.2.8
   Adenine + 5-Phospho-alpha-D-ribose 1-diphosphate -> AMP + Diphosphate  (cytosol)
   Genes: WP_002517735.1 or TIA2EST2_RS05730

2. Guanine Phosphoribosyltransferase, EC 2.4.2.22, 2.4.2.7, 2.4.2.8
   Guanine + 5-Phospho-alpha-D-ribose 1-diphosphate -> GMP + Diphosphate  (cytosol)
   Genes: TIA2EST2_RS01300 or TIA2EST2_RS03115

3. Hypoxanthine Phosphoribosyltransferase (Hypoxanthine), EC 2.4.2.8
   Hypoxanthine + 5-Phospho-alpha-D-ribose 1-diphosphate -> IMP + Diphosphate  (cytosol)
   Genes: TIA2EST2_RS01300

4. uracil phosphoribosyltransferase, EC 2.4.2.9
   5-Phospho-alpha-D-ribose 1-diphosphate + uracil -> Diphosphate + UMP  (cytosol)
   Genes: TIA2EST2_RS04880 and (WP_002514629.1 or TIA2EST2_RS04880 or TIA2EST2_RS10740)